A KEGG organism pathway
Organism: Bacillus anthracis A0248 (Prokaryotes > Bacteria > Bacilli > Bacillus)
Genes are placed on KEGG's reference pathway by orthology. The organism may not use every step.

[Interactions and regulation (reference wiring, genes placed by orthology)]
* Orthophosphate is linked to the complex of pstB + pstA/BAA_0800 [pstA] + pstC/BAA_0799 [pstC] + phoX/BAA_0798 [pstS] (relation type not given).
* Orthophosphoric monoester is linked to the complex of BAA_3773 [phnC] + BAA_3771 [phnE]/BAA_3772 [phnE] + BAA_3774 [phnD] (relation type not given).
* Teichoic acid is linked to the complex of BAA_5537 [tagH] + BAA_5538 [tagG] (relation type not given).
* Alkanesulfonate is linked to the complex of BAA_2976 [ssuB] + BAA_2974 [ssuC] + BAA_2975 [ssuA] (relation type not given).
* 4-Amino-5-hydroxymethyl-2-methylpyrimidine/N-Formyl-4-amino-5-aminomethyl-2-methylpyrimidine is linked to the complex of BAA_0833 [thiZ] + BAA_0834 [thiX] + BAA_0835 [thiY] (relation type not given).
* L-Aspartate/L-Glutamate/L-Glutamine is linked to the complex of BAA_0722 [peb1A] + BAA_0723 [peb1B]/BAA_0724 [peb1B] + BAA_0721 [peb1C] (relation type not given).
* Hemine is linked to the complex of BAA_3298 [hrtA] + BAA_3299 [hrtB] (relation type not given).
* Bacitracin is linked to the complex of BAA_0335 [bcrA] + BAA_0334 [bcrB] (relation type not given).
* Spermidine/Putrescine is linked to the complex of potA + potB + potD (relation type not given).
* Fe3+ is linked to the complex of BAA_1811 [afuB] + BAA_1403 [afuA]/BAA_1810 [afuA]/BAA_5528 [afuA] (relation type not given).
* Molybdate is linked to modB (relation type not given).
* L-Cystine is linked to the complex of BAA_0963 [tcyC] + BAA_0962 [tcyB] + BAA_0961 [tcyA] (relation type not given).
* Bacitracin is linked to the complex of BAA_5096 [bceA] + BAA_5095 [bceB] (relation type not given).
* L-Arginine/L-Lysine/L-Histidine is linked to the complex of BAA_4395 [artP] + BAA_4394 [artQ] + BAA_4393 [artR] (relation type not given).
* Maltose/Maltodextrin is linked to BAA_4255 [msmX] (relation type not given).
* Betaine/Choline/L-Proline is linked to the complex of proV2 + BAA_2848 [proW] + BAA_2850 [proX] (relation type not given).
* Betaine/Choline/L-Proline is linked to the complex of proV1 + BAA_2345 [opuC] (relation type not given).
* Galactose oligosaccharide/Cyclomaltodextrin/Maltodextrin is linked to the complex of BAA_4255 [msmX] + malD + malC + BAA_4252 [cycB] (relation type not given).
* L-Valine/L-Leucine/L-Isoleucine is linked to the complex of BAA_2003 [livF] + BAA_2002 [livG] + BAA_2005 [livM] + BAA_2004 [livH] + BAA_2001 [livK] (relation type not given).
* Melibiose/Raffinose/Isomaltotriose is linked to BAA_4255 [msmX] (relation type not given).
* Mannitol/D-Sorbitol is linked to BAA_4255 [msmX] (relation type not given).
* D-Methionine is linked to the complex of BAA_0206 [metN]/BAA_0367 [metN]/BAA_5257 [metN] + BAA_0205 [metI]/BAA_0368 [metI]/BAA_5256 [metI] + BAA_0207 [metQ] group (BAA_0207 [metQ], BAA_0369 [metQ], BAA_5254 [metQ], BAA_5255 [metQ]) (relation type not given).
* Sucrose/Maltose/alpha,alpha-Trehalose is linked to BAA_4255 [msmX] (relation type not given).
* Oligopeptide is linked to the complex of BAA_1271 [oppF] + BAA_1270 [oppD] + BAA_1269 [oppC] + BAA_1268 [oppB] + BAA_0222 [oppA] group (BAA_0222 [oppA], BAA_0227 [oppA], BAA_1267 [oppA], BAA_2108 [oppA], BAA_2910 [oppA], BAA_3669 [oppA], BAA_3670 [oppA], BAA_3672 [oppA], BAA_B0092 [oppA]) (relation type not given).
* Cellobiose is linked to BAA_4255 [msmX] (relation type not given).
* alpha-1,5-L-Arabinobiose/alpha-1,5-L-Arabinotriose/alpha-1,5-L-Arabinotetraose is linked to BAA_4255 [msmX] (relation type not given).
* Chitobiose is linked to BAA_4255 [msmX] (relation type not given).
* Manganese is linked to the complex of BAA_3240 [mntA] + BAA_3239 [mntB] + mntA (relation type not given).
* Fe(III)hydroxamate is linked to BAA_4782 [fhuB] (relation type not given).
* D-Glucose/D-Mannose is linked to BAA_4255 [msmX] (relation type not given).
* Adenosine/Inosine/Uridine is linked to the complex of BAA_3954 [bmpA] + BAA_3953 [nupA] (relation type not given).
* Zinc cation is linked to the complex of BAA_4525 [znuC] + BAA_4524 [znuB] + BAA_2102 [znuA]/BAA_A0201 [znuA] (relation type not given).
* AI-2/D-Ribose/D-Xylose is linked to the complex of rbsA + rbsC + rbsB (relation type not given).
* Biotin is linked to BAA_3717 [bioY]/BAA_5186 [bioY] (relation type not given).
* AI-2 is linked to the complex of BAA_3028 [lsrD] + BAA_3029 [lsrC] + BAA_3027 [lsrB] (relation type not given).
* Biotin is linked to the complex of BAA_0157 [ecfT]/BAA_2709 [ecfT]/BAA_3400 [ecfT] + BAA_0155 [ecfA1] + BAA_3717 [bioY]/BAA_5186 [bioY] + BAA_0156 [ecfA2] (relation type not given).
* sn-Glycerol 3-phosphate is linked to the complex of BAA_0649 [ugpC] + BAA_0651 [ugpE] + BAA_0650 [ugpA] + BAA_0652 [ugpB] (relation type not given).

[Genes]
* BAA_2975: putative sulfonate ABC transporter, sulfonate-binding protein [K15553]
* BAA_2974: putative sulfonate ABC transporter, permease protein [K15554]
* BAA_2976: putative sulfonate ABC transporter, ATP-binding protein [K15555; EC 7.6.2.14]
* BAA_0835: putative ABC transporter, substrate-binding protein [K15598]
* BAA_0834: putative ABC transporter, permease protein [K15599]
* BAA_0833: ABC transporter, ATP-binding protein [K15600]
* modB (BAA_0234): molybdenum ABC transporter, permease protein [K02018]
* BAA_1403: putative iron compound ABC transporter, iron compound-binding protein [K02012]
* BAA_1810: putative ABC transporter, substrate-binding protein [K02012]
* BAA_5528: putative lipoprotein [K02012]
* BAA_1811: putative ABC transporter, permease protein [K02011]
* potD (BAA_1368): spermidine/putrescine ABC transporter, spermidine/putrescine-binding protein [K11069]
* potB (BAA_1366): spermidine/putrescine ABC transporter, permease protein [K11071]
* potA (BAA_1365): spermidine/putrescine ABC transporter, ATP-binding protein [K11072; EC 7.6.2.11]
* BAA_2850: putative glycine betaine/L-proline ABC transporter, glycine betaine/L-proline-binding protein [K02002]
* BAA_2848: glycine betaine/L-proline ABC transporter, permease protein [K02001]
* proV2 (BAA_2849): glycine betaine/L-proline ABC transporter, ATP-binding protein [K02000; EC 7.6.2.9]
* BAA_2345: glycine betaine/L-proline ABC transporter, permease and substrate-binding protein [K05845, K05846]
* proV1 (BAA_2344): glycine betaine/L-proline ABC transporter, ATP-binding protein [K05847; EC 7.6.2.9]
* BAA_4255: sugar ABC transporter, ATP-binding protein [K10112; EC 7.5.2.-]
* BAA_4252: putative maltosaccharide ABC transporter, maltosaccharide-binding protein [K15770]
* malC (BAA_4251): maltosaccharide ABC transporter, permease protein [K15771]
* malD (BAA_4250): maltosaccharide ABC transporter, permease protein [K15772]
* BAA_3954: lipoprotein, Bmp family [K07335]
* BAA_3953: sugar ABC transporter, ATP-binding protein [K23537]
* rbsB (BAA_0753): ribose ABC transporter, ribose-binding protein [K10439]
* rbsC (BAA_0752): ribose ABC transporter, permease protein [K10440]
* rbsA (BAA_0751): ribose ABC transporter, ATP-binding protein [K10441; EC 7.5.2.7]
* rbsD (BAA_0750): ribose ABC transporter protein [K06726; EC 5.4.99.62]
* BAA_0652: putative glycerol-3-phosphate ABC transporter, glycerol-3-phosphate-binding protein [K05813]
* BAA_0650: putative glycerol-3-phosphate ABC transporter, permease protein [K05814]
* BAA_0651: putative glycerol-3-phosphate ABC transporter, permease protein [K05815]
* BAA_0649: putative glycerol-3-phosphate ABC transporter, ATP-binding protein [K05816; EC 7.6.2.10]
* BAA_0798: putative phosphate ABC transporter, phosphate-binding protein [K02040]
* phoX (BAA_4515): phosphate ABC transporter, phosphate-binding protein [K02040]
* BAA_0799: putative phosphate ABC transporter, permease protein [K02037]
* pstC (BAA_4514): phosphate ABC transporter, permease protein [K02037]
* BAA_0800: putative phosphate ABC transporter, permease protein [K02038]
* pstA (BAA_4513): phosphate ABC transporter, permease protein [K02038]
* pstB (BAA_4512): phosphate ABC transporter, ATP-binding protein [K02036; EC 7.3.2.1]
* BAA_3774: putative phosphonate ABC transporter, phosphonate-binding protein [K02044]
* BAA_3771: phosphonate ABC transporter, permease protein [K02042]
* BAA_3772: phosphonate ABC transporter, permease protein [K02042]
* BAA_3773: phosphonate ABC transporter, ATP-binding protein [K02041; EC 7.3.2.2]
* BAA_0722: amino acid ABC transporter, amino acid-binding protein [K10039]
* BAA_0723: amino acid ABC transporter, permease protein [K10040]
* BAA_0724: amino acid ABC transporter, permease protein [K10040]
* BAA_0721: amino acid ABC transporter, ATP-binding protein [K10041; EC 7.4.2.1]
* BAA_0961: amino acid ABC transporter, amino acid-binding protein [K02424]
* BAA_0962: amino acid ABC transporter, permease protein [K10009]
* BAA_0963: amino acid ABC transporter, ATP-binding protein [K10010; EC 7.4.2.1]
* BAA_4395: amino acid ABC transporter, amino acid-binding protein [K23059]
* BAA_4394: amino acid ABC transporter, permease protein [K17077]
* BAA_4393: amino acid ABC transporter, ATP-binding protein [K23060; EC 7.4.2.1]
* BAA_2001: putative branched-chain amino acid ABC transporter, branched chain amino acid-binding protein [K01999]
* BAA_2004: branched-chain amino acid ABC transporter, permease protein [K01997]
* BAA_2005: branched-chain amino acid ABC transporter, permease protein [K01998]
* BAA_2002: branched-chain amino acid ABC transporter, ATP-binding protein [K01995]
* BAA_2003: branched-chain amino acid ABC transporter, ATP-binding protein [K01996]
* BAA_0207: putative ABC transporter, substrate-binding protein [K02073]
* BAA_0369: putative ABC transporter, substrate-binding protein [K02073]
* BAA_5254: putative ABC transporter, substrate-binding protein [K02073]
* BAA_5255: putative ABC transporter, substrate-binding protein [K02073]
* BAA_0205: ABC transporter, permease protein [K02072]
* BAA_0368: ABC transporter, permease protein [K02072]
* BAA_5256: ABC transporter, permease protein [K02072]
* BAA_0206: ABC transporter, ATP-binding protein [K02071]
* BAA_0367: ABC transporter, ATP-binding protein [K02071]
* BAA_5257: ABC transporter, ATP-binding protein [K02071]
* BAA_0222: oligopeptide ABC transporter, oligopeptide-binding protein [K15580]
* BAA_0227: putative oligopeptide ABC transporter, oligopeptide-binding protein [K15580]
* BAA_1267: putative oligopeptide ABC transporter, oligopeptide-binding protein [K15580]
* BAA_2108: putative oligopeptide ABC transporter, oligopeptide-binding protein [K15580]
* BAA_2910: putative oligopeptide ABC transporter, oligopeptide-binding protein [K15580]
* BAA_3669: putative oligopeptide ABC transporter, oligopeptide-binding protein [K15580]
* BAA_3670: putative oligopeptide ABC transporter, oligopeptide-binding protein [K15580]
* BAA_3672: putative oligopeptide ABC transporter, oligopeptide-binding protein [K15580]
* BAA_B0092: oligopeptide ABC transporter [K15580]
* BAA_1268: oligopeptide ABC transporter, permease protein [K15581]
* BAA_1269: oligopeptide ABC transporter, permease protein [K15582]
* BAA_1270: oligopeptide ABC transporter, ATP-binding protein [K15583]
* BAA_1271: oligopeptide ABC transporter, ATP-binding protein [K10823]
* BAA_4782: iron compound ABC transporter, permease protein [K23228]
* mntA (BAA_3238): manganese ABC transporter, manganese-binding protein [K19975]
* BAA_3239: metal ABC transporter, permease protein [K19976]
* BAA_3240: metal ABC transporter, ATP-binding protein [K19973; EC 7.2.2.5]
* BAA_2102: putative adhesion lipoprotein [K09815]
* BAA_A0201: putative zinc-binding lipoprotein AdcA [K09815]
* BAA_4524: putative cation ABC transporter, permease protein [K09816]
* BAA_4525: putative cation ABC transporter, ATP-binding protein [K09817; EC 7.2.2.20]
* BAA_3717: bioY family protein [K03523]
* BAA_5186: bioY family protein [K03523]
* BAA_0157: cobalt transport protein [K16785]
* BAA_2709: cobalt transport protein [K16785]
* BAA_3400: ABC transporter, permease protein [K16785]
* BAA_0155: ABC transporter, ATP-binding protein [K16786; EC 7.-.-.-]
* BAA_0156: ABC transporter, ATP-binding protein [K16787; EC 7.-.-.-]
* BAA_3027: putative sugar ABC transporter, sugar-binding protein [K10555]
* BAA_3029: putative ribose ABC transporter, permease protein [K10556]
* BAA_3028: putative ribose ABC transporter, permease protein [K10557]
* BAA_5538: putative techoic acid ABC transporter, efflux permease [K09692]
* BAA_5537: techoic acid ABC transporter, ATP-binding protein [K09693; EC 7.5.2.4]
* BAA_3299: putative ABC transporter, permease protein [K09813]
* BAA_3298: ABC transporter, ATP-binding protein [K09814; EC 7.6.2.-]
* BAA_0334: putative bacitracin ABC transporter, permease protein [K19310]
* BAA_0335: putative bacitracin ABC transporter, ATP-binding protein [K19309]
* BAA_5095: efflux ABC transporter, permease protein [K11632]
* BAA_5096: efflux ABC transporter, ATP-binding protein [K11631]
* BAA_3927: putative bacteriocin ABC transporter, permease protein subunit [K20491]
* BAA_3926: putative bacteriocin ABC transporter, permease protein subunit [K20492]
* BAA_3928: putative bacteriocin ABC transporter, ATP-binding protein [K20490]
* ftsX (BAA_5444): cell division ABC transporter, permease protein FtsX [K09811]
* ftsE (BAA_5445): cell division ABC transporter, ATP-binding protein FtsE [K09812]
* BAA_4322: putative membrane protein [K16919]
* BAA_4321: ABC transporter, ATP-binding protein [K16921]
* BAA_0958: ABC transporter, permease/ATP-binding protein [K18889]
* BAA_3766: ABC transporter, permease/ATP-binding protein [K18889]
* BAA_3765: ABC transporter, permease/ATP-binding protein [K18890]
* BAA_2501: ABC transporter, permease/ATP-binding protein [K18887]
* BAA_2502: ABC transporter, permease/ATP-binding protein [K18888]
* BAA_2015: transport ATP-binding protein CydD [K16012]
* BAA_2014: transport ATP-binding protein CydC [K16013]
* BAA_5439: putative macrolide efflux pump [K18231]
* BAA_2591: ABC transporter, ATP-binding protein [K19350]

The pathway described above: ABC transporters - Bacillus anthracis A0248
KEGG pathway bai02010
Class: Environmental Information Processing > Membrane transport
